Pathway: Carbon fixation in photosynthetic organisms - Listeria ivanovii subsp. londoniensis WSLC 30167
KEGG pathway lia00710
Organism: Listeria ivanovii subsp. londoniensis WSLC 30167 (Prokaryotes > Bacteria > Bacilli > Listeria)
The steps and any description are KEGG's general ones. This genome's genes are matched to them by orthology.
Class: Metabolism > Energy metabolism

[Reductive pentose phosphate cycle (Calvin cycle) (module M00165, partly present)]
1. CO2 + D-Ribulose 1,5-bisphosphate => 3-Phospho-D-glycerate. Reaction R00024. No gene is listed for this step.
2. 3-Phospho-D-glycerate => 3-Phospho-D-glyceroyl phosphate. ATP + 3-Phospho-D-glycerate <=> ADP + 3-Phospho-D-glyceroyl phosphate (R01512, EC 2.7.2.3). Catalysed by phosphoglycerate kinase: JL58_12670.
3. 3-Phospho-D-glyceroyl phosphate => D-Glyceraldehyde 3-phosphate. D-Glyceraldehyde 3-phosphate + Orthophosphate + NAD+ <=> 3-Phospho-D-glyceroyl phosphate + NADH + H+ (R01061, EC 1.2.1.12). Catalysed by glyceraldehyde 3-phosphate dehydrogenase (phosphorylating): JL58_12675.
4. D-Glyceraldehyde 3-phosphate <=> Glycerone phosphate (R01015, EC 5.3.1.1). Catalysed by triosephosphate isomerase (TIM): JL58_01705, tpiA (JL58_12665).
5. D-Glyceraldehyde 3-phosphate + Glycerone phosphate => D-Fructose 1,6-bisphosphate. D-Fructose 1,6-bisphosphate <=> Glycerone phosphate + D-Glyceraldehyde 3-phosphate (R01068, EC 4.1.2.13). Catalysed by fructose-bisphosphate aldolase, class II: JL58_01895, JL58_11345, JL58_11350.
6. D-Fructose 1,6-bisphosphate => D-Fructose 6-phosphate. D-Fructose 1,6-bisphosphate + H2O <=> D-Fructose 6-phosphate + Orthophosphate (R00762, EC 3.1.3.11). Catalysed by fructose-1,6-bisphosphatase III: JL58_04325.
7. D-Fructose 6-phosphate + D-Glyceraldehyde 3-phosphate <=> D-Erythrose 4-phosphate + D-Xylulose 5-phosphate (R01067, EC 2.2.1.1). Catalysed by transketolase: JL58_01685, JL58_05425, JL58_05430, JL58_06795, JL58_13800.
8. D-Erythrose 4-phosphate + Glycerone phosphate => Sedoheptulose 1,7-bisphosphate. Sedoheptulose 1,7-bisphosphate <=> Glycerone phosphate + D-Erythrose 4-phosphate (R01829, EC 4.1.2.13). Catalysed by fructose-bisphosphate aldolase, class II: JL58_01895, JL58_11345, JL58_11350.
9. From the product of step 7: D-Erythrose 4-phosphate + D-Fructose 6-phosphate => Sedoheptulose 7-phosphate + D-Glyceraldehyde 3-phosphate. Sedoheptulose 7-phosphate + D-Glyceraldehyde 3-phosphate <=> D-Erythrose 4-phosphate + D-Fructose 6-phosphate (R08575, EC 2.2.1.2). Catalysed by transaldolase: JL58_01690, JL58_14465.
10. From the product of step 8: Sedoheptulose 1,7-bisphosphate => Sedoheptulose 7-phosphate. Reaction R01845. No gene is listed for this step.
11. Sedoheptulose 7-phosphate + D-Glyceraldehyde 3-phosphate <=> D-Ribose 5-phosphate + D-Xylulose 5-phosphate (R01641, EC 2.2.1.1). Catalysed by transketolase: JL58_01685, JL58_05425, JL58_05430, JL58_06795, JL58_13800.
12. D-Ribose 5-phosphate <=> D-Ribulose 5-phosphate (R01056, EC 5.3.1.6). Catalysed by ribose 5-phosphate isomerase A: JL58_05145; ribose 5-phosphate isomerase B: JL58_01700, JL58_03775, JL58_13810, JL58_13875.
13. From the product of step 11: D-Xylulose 5-phosphate => D-Ribulose 5-phosphate. D-Ribulose 5-phosphate <=> D-Xylulose 5-phosphate (R01529, EC 5.1.3.1). Catalysed by ribulose-phosphate 3-epimerase: JL58_03770, JL58_09675, JL58_13795, JL58_13805.
14. D-Ribulose 5-phosphate => D-Ribulose 1,5-bisphosphate. Reaction R01523. No gene is listed for this step.
